Drug metabolism - cytochrome P450 in Pantoea agglomerans 299R
Subsystem of Pantoea_agglomerans_299R_SEED_model (roschlec/phdproject), a genome-scale metabolic model of Pantoea agglomerans 299R. It holds 3 reactions and 8 genes.
The model file names no subsystems; reactions are grouped by the subsystem or pathway that their identifiers have in BiGG, VMH, KEGG or MetaCyc, so a group may be only a fragment of its pathway.

reaction | equation | compartment | EC | gene rule | PMID
4-hydroxy-5-phenyltetrahydro-1,3-oxazin-2-one:NAD+ oxidoreductase | NAD + 4-Hydroxy-5-phenyltetrahydro-1,3-oxazin-2-one ⇌ NADH + H+ + 5-Phenyl-1,3-oxazinane-2,4-dione | cytosol_0 | 1.1.1.1 | fig|6666666.267997.peg.2357 or fig|6666666.267997.peg.3715 or fig|6666666.267997.peg.1410 or fig|6666666.267997.peg.1080 or fig|6666666.267997.peg.3858 or fig|6666666.267997.peg.2571 or fig|6666666.267997.peg.4200 or fig|6666666.267997.peg.3339 | -
alcophosphamide:NAD+ oxidoreductase | NADH + H+ + Aldophosphamide ⇌ NAD + Alcophosphamide | cytosol_0 | 1.1.1.1 | fig|6666666.267997.peg.3715 or fig|6666666.267997.peg.2357 or fig|6666666.267997.peg.1080 or fig|6666666.267997.peg.3858 or fig|6666666.267997.peg.1410 or fig|6666666.267997.peg.4200 or fig|6666666.267997.peg.2571 or fig|6666666.267997.peg.3339 | -
2-phenyl-1,3-propanediol monocarbamate:NAD+ oxidoreductase | NAD + 2-Phenyl-1,3-propanediol monocarbamate ⇌ NADH + H+ + 3-Carbamoyl-2-phenylpropionaldehyde | cytosol_0 | 1.1.1.1 | fig|6666666.267997.peg.2571 or fig|6666666.267997.peg.4200 or fig|6666666.267997.peg.3339 or fig|6666666.267997.peg.2357 or fig|6666666.267997.peg.3715 or fig|6666666.267997.peg.1080 or fig|6666666.267997.peg.3858 or fig|6666666.267997.peg.1410 | -